33036.3 (emmamglass/ProbioticsAndWomensHealth): D-Glutamine and D-glutamate metabolism
Organism: Anaerococcus tetradius
4 reactions and 5 genes.
The model file names no subsystems; reactions are grouped by the subsystem or pathway that their identifiers have in BiGG, VMH, KEGG or MetaCyc, so a group may be only a fragment of its pathway.
Identifiers like mfv:Mfer_0336 are KEGG genes, often of other species, which seem to stand in for this genome's matching genes.

- UDP-MurNAc + ATP + L-Alanine → ADP + Phosphate + H+ + UDP-N-acetylmuramoyl-L-alanine in the cytosol. UDP-N-acetylmuramate:L-alanine ligase (ADP-forming) (EC 6.3.2.8), encoded by mfv:Mfer_0336 or apr:Apre_0973.
- UDP-N-acetylmuramoyl-L-alanine + D-Glutamate + ATP → UDP-N-acetylmuramoyl-L-alanyl-D-glutamate + Phosphate + ADP + H+ in the cytosol. UDP-N-acetylmuramoyl-L-alanine:D-glutamate ligase(ADP-forming) (EC 6.3.2.9), encoded by apr:Apre_1204.
- D-Glutamine + H2O → NH3 + D-Glutamate in the cytosol. D-Glutamine amidohydrolase (EC 3.5.1.2, 3.5.1.35, 3.5.1.38), encoded by apr:Apre_0305.
- L-Glutamate ⇌ D-Glutamate in the cytosol. Glutamate Racemase (EC 5.1.1.3), encoded by apr:Apre_0492.

Genes: apr:Apre_1204, mfv:Mfer_0336, apr:Apre_0973, apr:Apre_0305, apr:Apre_0492